One subsystem of GCA_010120595.1 (dienerlab/2026_strain_course), a genome-scale metabolic model of an organism or community that the file does not name: 6 reactions and 5 genes.

reaction | equation | compartment | EC | gene rule | PMID
N6-(1,2-dicarboxyethyl)AMP AMP-lyase (fumarate-forming) | Adenylosuccinate <=> AMP + Fumarate | cytosol | 4.3.2.2 | CP038020_1_1877 or CP038020_1_452 | -
1-(5'-Phosphoribosyl)-5-amino-4-(N-succinocarboxamide)-imidazole AMP-lyase | SAICAR <=> H+ + Fumarate + AICAR | cytosol | 4.3.2.2 | CP038020_1_1877 or CP038020_1_452 | -
10-Formyltetrahydrofolate:5'-phosphoribosyl-5-amino-4-imidazolecarboxamide formyltransferase | 10-Formyltetrahydrofolate + AICAR <=> Tetrahydrofolate + FAICAR | cytosol | 2.1.2.3 | CP038020_1_442 | -
IMP 1,2-hydrolase (decyclizing) | H2O + IMP <=> FAICAR | cytosol | 3.5.4.10 | CP038020_1_442 | -
NCAIR synthetase and NCAIR mutase | ATP + H2CO3 + AIR => Phosphate + H+ + ADP + 5'-Phosphoribosyl-4-carboxy-5-aminoimidazole | cytosol | 6.3.4.18 | CP038020_1_449 | -
1-(5-Phosphoribosyl)-5-amino-4-carboxyimidazole:L-aspartate ligase (ADP-forming) | ATP + L-Aspartate + 5'-Phosphoribosyl-4-carboxy-5-aminoimidazole => Phosphate + H+ + ADP + SAICAR | cytosol | 6.3.2.6 | CP038020_1_437 | -

Genes: CP038020_1_1877, CP038020_1_452, CP038020_1_442, CP038020_1_437, CP038020_1_449

Subsystem: IMPSYN-HIGH-HCO3